D-galactose degradation I (Leloir pathway) in an organism or community that the file does not name
Subsystem of LPlantarum (Anna-cell/mimeco), a genome-scale metabolic model of an organism or community that the file does not name. It holds 14 reactions and 6 genes.

- UDP-glucose ⇌ UDP-galactose in the cytosol. UDPglucose 4-epimerase (EC 5.1.3.2), encoded by WP_013355240.1 or WP_013356033.1. MetaNetX MNXR105057.
- UDP-glucose + D-Galactose 1-phosphate ⇌ Glucose-1-phosphate + UDP-galactose in the cytosol. UDPglucose:alpha-D-galactose-1-phosphate uridylyltransferase (EC 2.7.7.12), encoded by WP_022638261.1. MetaNetX MNXR105090.
- Glucose-1-phosphate ⇌ D-glucose-6-phosphate in the cytosol. alpha-D-Glucose 1-phosphate 1,6-phosphomutase (EC 5.4.2.2, 2.7.5.1), encoded by WP_003646085.1. KEGG R08639; MetaNetX MNXR102548.
- Glucose-1-phosphate ⇌ beta-D-Glucose 6-phosphate in the cytosol. alpha-D-glucose 1,6-phosphomutase (EC 5.4.2.2, 2.7.5.1), encoded by WP_003646085.1.
- UDP-N-acetylglucosamine ⇌ UDP-N-acetyl-D-galactosamine in the cytosol. UDP-N-acetyl-D-glucosamine 4-epimerase (EC 5.1.3.2), encoded by WP_013355240.1 or WP_013356033.1. KEGG R00418; MetaNetX MNXR105027.
- Ribose 1-phosphate ⇌ ribose-5-phosphate in the cytosol. D-Ribose 1,5-phosphomutase (EC 5.4.2.2, 2.7.5.1), encoded by WP_003646085.1. MetaNetX MNXR106810.
- D-Glucose ⇌ beta-D-Glucose in the cytosol. D-glucose 1-epimerase (EC 5.1.3.3), encoded by WP_022638265.1.
- dTDPglucose ⇌ dTDP-galactose in the cytosol. dTDPglucose 4-epimerase (EC 5.1.3.2), encoded by WP_013355240.1 or WP_013356033.1. KEGG R02984; MetaNetX MNXR107867.
- alpha-D-Hexose 1-phosphate ⇌ alpha-D-Hexose 6-phosphate in the cytosol. alpha-D-Hexose 1-phosphate 1,6-phosphomutase (EC 5.4.2.2, 2.7.5.1), encoded by WP_003646085.1. KEGG R03319; MetaNetX MNXR108091.
- beta D-Galactose ⇌ Galactose in the cytosol. aldose-1-epimerase (EC 5.1.3.3), encoded by WP_022638265.1. MetaNetX MNXR99987.
- ATP + Galactose → H+ + ADP + D-Galactose 1-phosphate in the cytosol. ATP:D-galactose 1-phosphotransferase (EC 2.7.1.6), encoded by WP_089178267.1. KEGG R01092; MetaNetX MNXR99985.
- Ribose 1-phosphate ⇌ alpha-D-Ribose 5-phosphate in the cytosol. D-Ribose 1,5-phosphomutase (EC 5.4.2.2, 2.7.5.1), encoded by WP_003646085.1.
- ATP + beta D-Galactose → H+ + ADP + D-Galactose 1-phosphate in the cytosol. ATP:D-galactose 1-phosphotransferase (EC 2.7.1.6), encoded by WP_089178267.1.
- ATP + alpha-D-Galactose → H+ + ADP + D-Galactose 1-phosphate in the cytosol. ATP:D-galactose 1-phosphotransferase (EC 2.7.1.6), encoded by WP_089178267.1.